One subsystem of KBase model GCF_000018945.1, a genome-scale metabolic model of Thermotoga neapolitana DSM 4359: 5 reactions and 5 genes.
The model file names no subsystems; reactions are grouped by the subsystem or pathway that their identifiers have in BiGG, VMH, KEGG or MetaCyc, so a group may be only a fragment of its pathway.

- ATP + L-Rhamnulose ⇌ ADP + H+ + L-Rhamnulose 1-phosphate in the cytosol. ATP:L-rhamnulose 1-phosphotransferase (EC 2.7.1.5), encoded by CTN_RS07480.
- L-Rhamnulose 1-phosphate ⇌ Glycerone-phosphate + L-Lactaldehyde in the cytosol. L-Rhamnulose-1-phosphate lactaldehyde-lyase (EC 4.1.2.19), encoded by CTN_RS07485.
- D-fructose-1-phosphate ⇌ Glycerone-phosphate + D-Glyceraldehyde in the cytosol. D-Fructose 1-phosphate D-glyceraldehyde-3-phosphate-lyase (EC 4.1.2.13), encoded by CTN_RS02025.
- D-mannose-6-phosphate ⇌ D-Mannose1-phosphate in the cytosol. D-Mannose 6-phosphate 1,6-phosphomutase (EC 5.4.2.8), encoded by CTN_RS09015.
- GDP + D-Mannose1-phosphate ⇌ Phosphate + GDP-mannose in the cytosol. GDP:D-mannose-1-phosphate guanylyltransferase (EC 2.7.7.22), encoded by CTN_RS07660.

Genes: CTN_RS07480, CTN_RS02025, CTN_RS07660, CTN_RS07485, CTN_RS09015

Subsystem: Fructose and mannose metabolism